Valine, leucine, and isoleucine metabolism in an organism or community that the file does not name
Subsystem of SRR9275332.asm1 (Gibbons-Lab/2021_microbiome_course_data), a genome-scale metabolic model of an organism or community that the file does not name. It holds 20 reactions and 16 genes.
The model file names no subsystems; reactions are grouped by the subsystem or pathway that their identifiers have in BiGG, VMH, KEGG or MetaCyc, so a group may be only a fragment of its pathway.

1. Acyl CoA dehydrogenase  isobutyryl CoA, EC 1.3.99.2
   2 Isobutyryl-CoA + O2 → 2 2-Methylprop-2-enoyl-CoA + 2 H2O  (cytosol)

2. Dihydroxy-acid dehydratase (2,3-dihydroxy-3-methylbutanoate), EC 4.2.1.9
   (R)-2,3-Dihydroxy-3-methylbutanoate → 3-Methyl-2-oxobutanoate + H2O  (cytosol)
   Genes: k141_24_154

3. 2-isopropylmalate synthase, EC 2.3.3.13
   3-Methyl-2-oxobutanoate + Acetyl-CoA + H2O → 3-Carboxy-3-hydroxy-4-methylpentanoate + CoA + H+  (cytosol)
   Genes: k141_46_107

4. 2-isopropylmalate hydratase, EC 4.2.1.33
   2-Isopropylmaleate + H2O ⇌ 3-Carboxy-3-hydroxy-4-methylpentanoate  (cytosol)
   Genes: k141_49_27 or k141_49_28 or (k141_49_27 and k141_49_28)

5. Valine transaminase, EC 2.6.1.42, 2.6.1.6
   2-Oxoglutarate + L-Valine ⇌ 3-Methyl-2-oxobutanoate + L-Glutamate  (cytosol)
   Genes: k141_55_83

6. Valine-pyruvate aminotransferase, EC 2.6.1.66
   3-Methyl-2-oxobutanoate + L-Alanine ⇌ Pyruvate + L-Valine  (cytosol)
   Genes: k141_24_195 or k141_37_185

7. 2-aceto-2-hydroxybutanoate synthase, EC 2.2.1.6
   2-Oxobutanoate + H+ + Pyruvate → (S)-2-Aceto-2-hydroxybutanoate + CO2  (cytosol)
   Genes: k141_4_12 or k141_4_13 or (k141_4_12 and k141_4_13)

8. Ketol-acid reductoisomerase (2-Acetolactate), EC 1.1.1.86
   (S)-2-Aceto-2-hydroxybutanoate + H+ + NADPH ⇌ (R)-2,3-Dihydroxy-3-methylpentanoate + NADP+  (cytosol)
   Genes: k141_46_146 or k141_46_147

9. Dihydroxy-acid dehydratase (2,3-dihydroxy-3-methylpentanoate), EC 4.2.1.9
   (R)-2,3-Dihydroxy-3-methylpentanoate → (S)-3-Methyl-2-oxopentanoate + H2O  (cytosol)
   Genes: k141_24_154

10. Isoleucine transaminase, EC 2.6.1.42
   2-Oxoglutarate + L-Isoleucine ⇌ (S)-3-Methyl-2-oxopentanoate + L-Glutamate  (cytosol)
   Genes: k141_55_83

11. Leucine transaminase, EC 2.6.1.42, 2.6.1.6, 2.6.1.67
   2-Oxoglutarate + L-Leucine ⇌ 4-Methyl-2-oxopentanoate + L-Glutamate  (cytosol)
   Genes: k141_55_83

12. Acetolactate synthase, EC 2.2.1.6
   H+ + 2 Pyruvate → (S)-2-Acetolactate + CO2  (cytosol)
   Genes: k141_4_12 or k141_4_13 or (k141_4_12 and k141_4_13)

13. Ketol-acid reductoisomerase (2,3-dihydroxy-3-methylbutanoate), EC 1.1.1.383, 1.1.1.86
   (R)-2,3-Dihydroxy-3-methylbutanoate + NADP+ ⇌ (S)-2-Acetolactate + H+ + NADPH  (cytosol)
   Genes: k141_46_146 or k141_46_147

14. IBHH
   2 methylbutyraldehyde + NADH ⇌ H+ + Isobutanol + NAD+  (cytosol)
   Genes: k141_44_1 or k141_54_25

15. 3-isopropylmalate dehydrogenase, EC 1.1.1.85
   3-Carboxy-2-hydroxy-4-methylpentanoate + NAD+ → 3-Carboxy-4-methyl-2-oxopentanoate + H+ + NADH  (cytosol)
   Genes: k141_22_38

16. 2-Oxo-4-methyl-3-carboxypentanoate decarboxylation, EC 1.1.1.85
   3-Carboxy-4-methyl-2-oxopentanoate + H+ → 4-Methyl-2-oxopentanoate + CO2  (cytosol)
   Genes: k141_22_38 (can also be spontaneous)

17. 3-isopropylmalate dehydratase, EC 4.2.1.33
   3-Carboxy-2-hydroxy-4-methylpentanoate ⇌ 2-Isopropylmaleate + H2O  (cytosol)
   Genes: k141_49_27 or k141_49_28 or (k141_49_27 and k141_49_28)

18. Methylmalonate semialdehyde dehydrogenase, EC 1.2.1.27
   2-Methyl-3-oxopropanoate + CoA + NAD+ → CO2 + NADH + Propanoyl-CoA  (cytosol)

19. L-threonine deaminase, EC 4.3.1.19
   L-Threonine → 2-Oxobutanoate + Ammonium  (cytosol)
   Genes: k141_17_2 or k141_37_60 or k141_4_12 or k141_4_13

20. Isoleucine biosynthesi step i
   2-Oxobutanoate + Hydroxy ethyl Thiamin diphosphate → (S)-2-Aceto-2-hydroxybutanoate + Thiamine diphosphate  (cytosol)
   Genes: k141_4_13 or (k141_4_12 and k141_4_13)

Genes: k141_4_12, k141_4_13, k141_24_154, k141_44_1, k141_54_25, k141_55_83, k141_22_38, k141_49_27, k141_49_28, k141_46_107, k141_46_146, k141_46_147, k141_17_2, k141_37_60, k141_24_195, k141_37_185